One subsystem of AGORA 1.03 Lactobacillus plantarum WCFS1, a genome-scale metabolic model of Lactobacillus plantarum WCFS1: 6 reactions and 8 genes.

- 5-amino-1-(5-phospho-D-ribosyl)imidazole-4-carboxylate + H+ → 5-amino-1-(5-phospho-D-ribosyl)imidazole + CO2 in the cytosol. 5aizc decarboxylase, encoded by (220668.9.peg.2283 and 220668.9.peg.2284) or 220668.9.peg.964.
- Adenosine + H2O → Adenine + D-ribose in the cytosol. adenosine hydrolase (EC 3.2.2.1, 3.2.2.7, 3.2.2.8), encoded by 220668.9.peg.2175 or 220668.9.peg.3017 or 220668.9.peg.307.
- 5-Hydroxy-2-oxo-4-ureido-2,5-dihydro-1H-imidazole-5-carboxylate + H+ → (R)-Allantoin + CO2 in the cytosol. R06605 (unclear reaction, KEGG), no gene assigned.
- 5-Hydroxy-2-oxo-4-ureido-2,5-dihydro-1H-imidazole-5-carboxylate + H+ → Allantoin + CO2 in the cytosol. 2-oxo-4-hydroxy-4-carboxy-5-ureidoimidazoline decarboxylase, no gene assigned.
- 5-Hydroxyisourate + H2O ⇌ Allantoin + CO2 in the cytosol. RE3352C, no gene assigned.
- 5-Phospho-alpha-D-ribose 1-diphosphate + Xanthine → Diphosphate + Xanthosine 5-phosphate in the cytosol. xanthine phosphoribosyltransferase (EC 2.4.2.22, 2.4.2.8), encoded by 220668.9.peg.452 or 220668.9.peg.962.

Genes: 220668.9.peg.2283, 220668.9.peg.2284, 220668.9.peg.964, 220668.9.peg.2175, 220668.9.peg.3017, 220668.9.peg.307, 220668.9.peg.452, 220668.9.peg.962

Subsystem: Purine catabolism